AGORA2 Bacteroides fragilis CL05T00C42: Starch and sucrose metabolism
Organism: Bacteroides fragilis CL05T00C42
31 reactions and 50 genes.

- 8 H2O + starch, structure 1 (1,6-{7[1,4-Glc], 4[1,4-Glc]}) -> 8 D-glucose + starch, structure 2 (1,6-{2[1,4-Glc], [1,4-Glc]}) in the periplasm. Alpha-Amylase, Extracellular (Strch1 -> Strch2), periplasmatic, no gene assigned.
- H2O + starch, structure 2 (1,6-{2[1,4-Glc], [1,4-Glc]}) -> D-glucose + Maltose in the periplasm. Oligo-1, 6-Glucosidase (Strch2 ->Strch3), Extracellular, periplasmatic, no gene assigned.
- glycogen, structure 2 (glycogenin-1,6-{7[1,4-Glc], 4[1,4-Glc]}) + 8 H2O -> 8 D-glucose + glycogen, structure 4 (glycogenin-1,6-{2[1,4-Glc], [1,4-Glc]}) in the periplasm. Alpha-Amylase, Extracellular (Glygn2 -> Glygn4), periplasmatic, no gene assigned.
- glycogen, structure 4 (glycogenin-1,6-{2[1,4-Glc], [1,4-Glc]}) + H2O -> D-glucose + glycogen, structure 5 (glycogenin-2[1,4-Glc]) in the periplasm. Oligo-1, 6-Glucosidase (Glygn4 -> Glygn5), Extracellular, periplasmatic, no gene assigned.
- glycogen, structure 5 (glycogenin-2[1,4-Glc]) + H2O -> Tyr-194 of apo-glycogenin protein (primer for glycogen synthesis) + Maltose in the periplasm. Glucoamylase, Extracellular (Glygn5 -> Malt), periplasmatic, no gene assigned.
- Amylopectin, 900 repeat units + 299 H2O -> 300 maltotriose in the periplasm. Amylopectin hydrolysis, periplasmatic, no gene assigned.
- amylose (n=300 repeat units, alpha-1,4-glc) + 199 H2O -> 100 D-glucose + 100 Maltose in the periplasm. amylose hydrolysis by alpha-1,4-amylase, periplasmatic, no gene assigned.
- Celloheptaose + H2O <-> Cellohexaose + D-glucose in the cytosol. 1,4-beta-D-Glucan glucohydrolase, encoded by WP_005796113.1 or HMPREF1079_RS15050 or WP_005785016.1 or HMPREF1079_RS15015.
- Cellohexaose + H2O <-> Cellopentaose + D-glucose in the cytosol. 1,4-beta-D-Glucan glucohydrolase, encoded by HMPREF1079_RS15015 or HMPREF1079_RS15050 or WP_005796113.1 or WP_005785016.1.
- Cellopentaose + H2O <-> Cellotetraose + D-glucose in the cytosol. 1,4-beta-D-Glucan glucohydrolase, encoded by WP_005785016.1 or HMPREF1079_RS15050 or WP_005796113.1 or HMPREF1079_RS15015.
- Cellotetraose + H2O <-> Cellotriose + D-glucose in the cytosol. 1,4-beta-D-Glucan glucohydrolase, encoded by HMPREF1079_RS15015 or HMPREF1079_RS15050 or WP_005796113.1 or WP_005785016.1.
- Cellotriose + H2O <-> cellobiose + D-glucose in the cytosol. Cellotriose glucohydrolase, encoded by WP_005785016.1 or HMPREF1079_RS15050 or WP_005796113.1 or HMPREF1079_RS15015.
- cellobiose + H2O -> 2 D-glucose in the cytosol. 1,4-beta-D-Glucan glucohydrolase (EC 3.2.1.21), encoded by (HMPREF1079_RS15460 or HMPREF1079_RS14985 or WP_005801859.1 or HMPREF1079_RS15025 or HMPREF1079_RS12320 or HMPREF1079_RS10170 or WP_005801275.1 or WP_014298277.1 or HMPREF1079_RS06025 or HMPREF1079_RS06000) or (HMPREF1079_RS19265 or WP_005800566.1) or (WP_005796113.1 or HMPREF1079_RS15050 or WP_005785016.1 or HMPREF1079_RS15015). MetaNetX MNXR6106.
- 2 D-Glucose 1-phosphate + H+ <-> Alpha-D-Glucose 1,6-bisphosphate + D-glucose in the cytosol. D Glucose 1 phosphate D glucose 1 phosphate 6 phosphotransferase, encoded by WP_005802788.1 or WP_005803808.1. MetaNetX MNXR93696.
- H2O + alpha-Methyl-D-glucoside <-> D-glucose + methanol in the cytosol. beta-glucosidase (methyl-alpha-D-glucoside) (EC 3.2.1.21), encoded by WP_005801859.1 or HMPREF1079_RS15025 or HMPREF1079_RS14985 or HMPREF1079_RS15460 or HMPREF1079_RS10170 or WP_005801275.1 or WP_014298277.1 or HMPREF1079_RS12320 or HMPREF1079_RS06000 or HMPREF1079_RS06025. MetaNetX MNXR94312.
- H2O + beta-Methylglucoside <-> D-glucose + methanol in the cytosol. beta-glucosidase (EC 3.2.1.21), encoded by HMPREF1079_RS06000 or HMPREF1079_RS06025 or HMPREF1079_RS15025 or WP_005801859.1 or HMPREF1079_RS15460 or HMPREF1079_RS14985 or WP_014298277.1 or WP_005801275.1 or HMPREF1079_RS10170 or HMPREF1079_RS12320. MetaNetX MNXR94313.
- Maltose + phosphate <-> beta D-Glucose 1-phosphate + D-glucose in the cytosol. Maltose phosphorylase (EC 2.4.1.8), encoded by (HMPREF1079_RS07170 and (WP_005802808.1 or HMPREF1079_RS07170)) or WP_005802984.1. MetaNetX MNXR93724.
- phosphate + Trehalose <-> beta D-Glucose 1-phosphate + D-glucose in the cytosol. alpha,alpha-Trehalose:orthophosphate beta-D-glucosyltransferase (EC 2.4.1.64), encoded by HMPREF1079_RS07170 and (WP_005802808.1 or HMPREF1079_RS07170). MetaNetX MNXR93767.
- 2 Sucrose <-> 1F-beta-D-Fructosylsucrose + D-glucose in the cytosol. Sucrose:sucrose 1F-beta-D-fructosyltransferase, encoded by WP_005790269.1 or HMPREF1079_RS08525.
- Dextrin + 5 H2O -> 6 D-glucose in the cytosol. Maltodextrin glucosidase (dextrin) (EC 3.2.1.20), no gene assigned. MetaNetX MNXR94314.
- Glycogen + phosphate -> D-Glucose 1-phosphate in the cytosol. glycogen phosphorylase, encoded by HMPREF1079_RS02450. MetaNetX MNXR93939.
- 3-Phospho-D-glyceroyl phosphate + D-Glucose 1-phosphate -> 3-Phospho-D-glycerate + Alpha-D-Glucose 1,6-bisphosphate in the cytosol. 3 phospho D glyceroyl phosphate alpha D glucose 1 phosphate 6 phosphotransferase, encoded by HMPREF1079_RS09520 or WP_005790668.1 or HMPREF1079_RS11860 or WP_005779516.1.
- H2O + maltotriose -> D-glucose + Maltose in the cytosol. Maltodextrin Glucosidase (Maltotriose) (EC 3.2.1.20), no gene assigned. MetaNetX MNXR101619.
- Maltose + maltotriose -> D-glucose + Maltotetraose in the cytosol. Amylomaltase (maltotriose) (EC 2.4.1.25), encoded by HMPREF1079_RS10280. MetaNetX MNXR94163.
- Maltose + Maltotetraose -> D-glucose + maltopentaose in the cytosol. Amylomaltase (maltotetraose) (EC 2.4.1.25), encoded by HMPREF1079_RS10280. MetaNetX MNXR94164.
- Maltose + maltopentaose -> D-glucose + Maltohexaose in the cytosol. Amylomaltase (maltopentaose) (EC 2.4.1.25), encoded by HMPREF1079_RS10280. MetaNetX MNXR94165.
- Maltose + Maltohexaose -> D-glucose + maltoheptaose in the cytosol. Amylomaltase (maltohexaose) (EC 2.4.1.25), encoded by HMPREF1079_RS10280. MetaNetX MNXR94166.
- H2O + Maltose -> 2 D-glucose in the cytosol. Alpha-Glucosidase (EC 3.2.1.20), encoded by (HMPREF1079_RS13695 or WP_005800917.1 or WP_005802544.1 or HMPREF1079_RS00720 or WP_005804175.1 or WP_005795718.1 or HMPREF1079_RS17430 or HMPREF1079_RS08380) or (HMPREF1079_RS16960 or HMPREF1079_RS16425 or HMPREF1079_RS17745) or (WP_005801848.1 or HMPREF1079_RS12365). KEGG R00028; MetaNetX MNXR101350.
- Acetyl-CoA + Maltose <-> Acetyl-maltose + CoA in the cytosol. maltose O-acetyltransferase (EC 2.3.1.79), encoded by HMPREF1079_RS00560 or WP_005791446.1 or HMPREF1079_RS20065 or WP_005804198.1 or HMPREF1079_RS17705. MetaNetX MNXR3392.
- Trehalose <-> Maltose in the cytosol. maltose trehalose isomerase (EC 5.4.99.16), encoded by HMPREF1079_RS10065 or WP_005790883.1. MetaNetX MNXR3648.
- H2O + Trehalose -> 2 D-glucose in the cytosol. Alpha, Alpha-Trehalase (EC 3.2.1.28), encoded by WP_017141804.1. KEGG R06103; MetaNetX MNXR95163.

Genes: HMPREF1079_RS15015, HMPREF1079_RS15050, WP_005796113.1, WP_005785016.1, HMPREF1079_RS10280, HMPREF1079_RS15460, HMPREF1079_RS14985, WP_005801859.1, HMPREF1079_RS15025, HMPREF1079_RS12320, HMPREF1079_RS10170, WP_005801275.1, WP_014298277.1, HMPREF1079_RS06025, HMPREF1079_RS06000, HMPREF1079_RS19265, WP_005800566.1, HMPREF1079_RS09520, WP_005790668.1, HMPREF1079_RS11860, WP_005779516.1, WP_005802788.1, WP_005803808.1, HMPREF1079_RS02450, HMPREF1079_RS13695, WP_005800917.1, WP_005802544.1, HMPREF1079_RS00720, WP_005804175.1, WP_005795718.1, HMPREF1079_RS17430, HMPREF1079_RS08380, HMPREF1079_RS16960, HMPREF1079_RS16425, HMPREF1079_RS17745, WP_005801848.1, HMPREF1079_RS12365, HMPREF1079_RS00560, WP_005791446.1, HMPREF1079_RS20065, WP_005804198.1, HMPREF1079_RS17705, HMPREF1079_RS07170, WP_005802808.1, WP_005802984.1, HMPREF1079_RS10065, WP_005790883.1, WP_005790269.1, HMPREF1079_RS08525, WP_017141804.1